Glutamate metabolism in Roseburia intestinalis L1 82
Subsystem of AGORA2 Roseburia intestinalis L1 82, a genome-scale metabolic model of Roseburia intestinalis L1 82, version 2.01. It holds 6 reactions and 8 genes.

reaction | equation | compartment | EC | gene rule | PMID
GLUR: glutamate racemase | D-Glutamate <=> L-glutamate | cytosol | 5.1.1.3 | - | -
GLNS: Glutamine Synthetase | ATP + L-glutamate + Ammonium => ADP + L-glutamine + H+ + phosphate | cytosol | 6.3.1.2 | 536231.5.1651_18.peg or 536231.5.86_19.peg | -
GLUOX: L-Glutamate:NADP+ oxidoreductase (transaminating) | 2 L-glutamate + NADP+ <=> 2-Oxoglutarate + L-glutamine + H+ + NADPH | cytosol | 1.4.1.13 | 536231.5.peg.3487 and 536231.5.peg.3488 and 536231.5.peg.937 | -
GLUDy: glutamate dehydrogenase (NADP) | L-glutamate + H2O + NADP+ <=> 2-Oxoglutarate + H+ + NADPH + Ammonium | cytosol | 1.4.1.4 | 536231.5.141_8.peg | -
GLUSx: glutamate synthase (NADH2) | 2-Oxoglutarate + L-glutamine + H+ + NADH => 2 L-glutamate + NAD+ | cytosol | 1.4.1.13 | 536231.5.3487_2.peg or 536231.5.3488_1.peg | -
GLUSy: glutamate synthase (NADPH) | 2-Oxoglutarate + L-glutamine + H+ + NADPH => 2 L-glutamate + NADP+ | cytosol | 1.4.1.13 | (536231.5.peg.3487 and 536231.5.peg.3488) or 536231.5.peg.937 | -